Dioxin degradation in Anaerococcus prevotii (strain ATCC 9321 / DSM 20548 / JCM 6508 / PC1)
Subsystem of Path2Models BMID000000141722, a genome-scale metabolic model of Anaerococcus prevotii (strain ATCC 9321 / DSM 20548 / JCM 6508 / PC1). It holds 1 reaction and 3 genes.
The model assigns no subsystems; reactions are grouped by the KEGG pathway of their KEGG reaction, so a group may be only a fragment of its pathway. Arrows are two-way because the pipeline did not curate directions.

1. acetaldehyde:NAD+ oxidoreductase (CoA-acetylating), EC 1.2.1.10
   H(+) + NADH(2-) + acetyl-CoA(4-) <-> CoA + acetaldehyde + NAD(+)  (intracellular)
   Genes: MetaCyc_GI6D_532_MONOMER or MetaCyc_GI6D_1195_MONOMER or MetaCyc_GI6D_1286_MONOMER

Genes: MetaCyc_GI6D_532_MONOMER, MetaCyc_GI6D_1195_MONOMER, MetaCyc_GI6D_1286_MONOMER